Calvin-Benson-Bassham cycle in an organism or community that the file does not name
Subsystem of Caccovivens_sp930990975_corn_gapFilled_adapted (ParkinsonLab/Chicken_microbiome), a genome-scale metabolic model of an organism or community that the file does not name. It holds 16 reactions and 5 genes.
The model file names no subsystems; reactions are grouped by the subsystem or pathway that their identifiers have in BiGG, VMH, KEGG or MetaCyc, so a group may be only a fragment of its pathway.

1. D-fructose-1,6-bisphosphate D-glyceraldehyde-3-phosphate-lyase (glycerone-phosphate-forming), EC 4.1.2.13, 4.1.2.7
   D-fructose-1,6-bisphosphate <=> Glyceraldehyde3-phosphate + Glycerone-phosphate  (cytosol)
   Genes: k141_46_52591_53454
   KEGG R01068; MetaNetX MNXR99459

2. D-glyceraldehyde-3-phosphate aldose-ketose-isomerase, EC 5.3.1.1
   Glyceraldehyde3-phosphate <=> Glycerone-phosphate  (cytosol)
   Genes: k141_43_4647_5387
   KEGG R01015; MetaNetX MNXR104918

3. Sedoheptulose 1,7-bisphosphate D-glyceraldehyde-3-phosphate-lyase, EC 4.1.2.13, 4.1.2.7
   Sedoheptulose 1,7-bisphosphate <=> Glycerone-phosphate + D-Erythrose4-phosphate  (cytosol)
   Genes: k141_46_52591_53454
   KEGG R01829; MetaNetX MNXR99461

4. D-Fructose 1-phosphate D-glyceraldehyde-3-phosphate-lyase, EC 4.1.2.13, 4.1.2.7
   D-fructose-1-phosphate <=> Glycerone-phosphate + D-Glyceraldehyde  (cytosol)
   Genes: k141_46_52591_53454
   KEGG R02568; MetaNetX MNXR99460

5. beta-D-fructose-1,6-bisphosphate D-glyceraldehyde-3-phosphate-lyase (glycerone-phosphate-forming), EC 4.1.2.13, 4.1.2.7
   1,6-di-O-phosphonato-beta-D-fructofuranose <=> Glyceraldehyde3-phosphate + Glycerone-phosphate  (cytosol)
   Genes: k141_46_52591_53454

6. D-Fructose 6-phosphate:D-glyceraldehyde-3-phosphate glycolaldehyde transferase, EC 2.2.1.1
   D-fructose-6-phosphate + Glyceraldehyde3-phosphate <=> D-Xylulose5-phosphate + D-Erythrose4-phosphate  (cytosol)
   Genes: k141_46_22238_20307
   KEGG R01067; MetaNetX MNXR106812

7. Sedoheptulose-7-phosphate:D-glyceraldehyde-3-phosphate glycolaldehyde transferase, EC 2.2.1.1
   Glyceraldehyde3-phosphate + Sedoheptulose7-phosphate <=> D-Xylulose5-phosphate + ribose-5-phosphate  (cytosol)
   Genes: k141_46_22238_20307
   MetaNetX MNXR107105

8. sedoheptulose-7-phosphate:D-glyceraldehyde-3-phosphate glycolaldehydetransferase, EC 2.2.1.1
   ribose-5-phosphate + Aminofructose 6-phosphate <=> Sedoheptulose7-phosphate + Iminoerythrose 4-phosphate  (cytosol)
   Genes: k141_46_22238_20307
   MetaNetX MNXR110376

9. D-Sedoheptulose-7-phosphate:thiamin diphosphate glycolaldehydetransferase, EC 2.2.1.1
   Sedoheptulose7-phosphate + TPP <=> ribose-5-phosphate + 2-(1,2-Dihydroxyethyl)-TPP  (cytosol)
   Genes: k141_46_22238_20307
   MetaNetX MNXR110600

10. D-xylulose-5-phosphate:thiamin diphosphate glycolaldehydetransferase, EC 2.2.1.1
   D-Xylulose5-phosphate + TPP <=> Glyceraldehyde3-phosphate + 2-(1,2-Dihydroxyethyl)-TPP  (cytosol)
   Genes: k141_46_22238_20307
   KEGG R06861; MetaNetX MNXR110598

11. Sedoheptulose-7-phosphate:D-glyceraldehyde-3-phosphate glycolaldehyde transferase, EC 2.2.1.1
   Glyceraldehyde3-phosphate + Sedoheptulose7-phosphate <=> D-Xylulose5-phosphate + alpha-D-Ribose 5-phosphate  (cytosol)
   Genes: k141_46_22238_20307

12. beta-D-Fructose 6-phosphate:D-glyceraldehyde-3-phosphate glycolaldehyde transferase, EC 2.2.1.1
   Glyceraldehyde3-phosphate + 6-O-phosphonato-beta-D-fructofuranose <=> D-Xylulose5-phosphate + D-Erythrose4-phosphate  (cytosol)
   Genes: k141_46_22238_20307

13. sedoheptulose-7-phosphate:D-glyceraldehyde-3-phosphate glycolaldehydetransferase, EC 2.2.1.1
   Aminofructose 6-phosphate + alpha-D-Ribose 5-phosphate <=> Sedoheptulose7-phosphate + Iminoerythrose 4-phosphate  (cytosol)
   Genes: k141_46_22238_20307

14. D-Sedoheptulose-7-phosphate:thiamin diphosphate glycolaldehydetransferase, EC 2.2.1.1
   Sedoheptulose7-phosphate + TPP <=> 2-(1,2-Dihydroxyethyl)-TPP + alpha-D-Ribose 5-phosphate  (cytosol)
   Genes: k141_46_22238_20307

15. ATP:3-phospho-D-glycerate 1-phosphotransferase, EC 2.7.2.3
   ATP + 3-Phosphoglycerate <=> ADP + 1,3-Bisphospho-D-glycerate  (cytosol)
   Genes: k141_43_3472_4641
   KEGG R01512; MetaNetX MNXR102538

16. D-Glyceraldehyde-3-phosphate:NADP+ oxidoreductase(phosphorylating), EC 1.2.1.13
   H+ + NADPH + 1,3-Bisphospho-D-glycerate => Phosphate + NADP + Glyceraldehyde3-phosphate  (cytosol)
   Genes: k141_57_6670_5672
   KEGG R01063; MetaNetX MNXR100041